A KEGG organism pathway
Organism: Helicobacter pylori ELS37 (Prokaryotes > Bacteria > Campylobacterota > Helicobacter)
Derived from the reference map by orthology, which does not show that the pathway is active here.

[Genes]
HPELS_08080: transcription-repair coupling factor [K03723; EC 5.6.2.4]
uvrA (HPELS_03010): excinuclease ABC subunit A [K03701]
HPELS_01100: excinuclease ABC subunit B [K03702]
uvrC (HPELS_02410): excinuclease ABC subunit C [K03703]
HPELS_07620: DNA helicase II (UvrD) [K03657; EC 5.6.2.4]
HPELS_01955: rep helicase, single-stranded DNA-dependent ATPase [K03657; EC 5.6.2.4]
ligA (HPELS_03490): NAD-dependent DNA ligase LigA [K01972; EC 6.5.1.2]

This pathway is Nucleotide excision repair - Helicobacter pylori ELS37.
KEGG pathway hpe03420
Class: Genetic Information Processing > Replication and repair
